One subsystem of KBase model GCF_000022265.1, a genome-scale metabolic model of Geotalea daltonii FRC-32: 8 reactions and 11 genes.
The model file names no subsystems; reactions are grouped by the subsystem or pathway that their identifiers have in BiGG, VMH, KEGG or MetaCyc, so a group may be only a fragment of its pathway.

- NADP + UDP-MurNAc ⇌ NADPH + H+ + UDP-N-acetylglucosamine enolpyruvate in the cytosol. UDP-N-acetylmuramate:NADP+ oxidoreductase (EC 1.1.1.158, 1.3.1.98), encoded by GEOB_RS03895. KEGG R03192.
- UDP-N-acetylglucosamine + Phosphoenolpyruvate ⇌ Phosphate + UDP-N-acetylglucosamine enolpyruvate in the cytosol. Phosphoenolpyruvate:UDP-N-acetyl-D-glucosamine 1-carboxyvinyl-transferase (EC 2.5.1.7), encoded by GEOB_RS03410. KEGG R00660.
- Acetyl-CoA + D-Glucosamine1-phosphate → CoA + H+ + N-Acetyl-D-glucosamine1-phosphate in the cytosol. Acetyl-CoA:D-glucosamine-1-phosphate N-acetyltransferase (EC 2.3.1.157), encoded by GEOB_RS18360. KEGG R05332.
- UTP + N-Acetyl-D-glucosamine1-phosphate ⇌ PPi + UDP-N-acetylglucosamine in the cytosol. UTP:N-acetyl-alpha-D-glucosamine-1-phosphate uridylyltransferase (EC 2.7.7.23), encoded by GEOB_RS18360. KEGG R00416.
- H2O + UDP-N-acetylglucosamine → UDP + N-Acetyl-D-mannosamine in the cytosol. UDP-N-acetyl-D-glucosamine 2-epimerase (EC 3.2.1.183, 5.1.3.14), encoded by GEOB_RS10625 and GEOB_RS10530 and GEOB_RS07260. KEGG R00414.
- UDP-N-acetylglucosamine ⇌ UDP-N-acetyl-D-galactosamine in the cytosol. UDP-N-acetyl-D-glucosamine 4-epimerase (EC 5.1.3.2, 5.1.3.7), encoded by GEOB_RS16095 and GEOB_RS01405 and GEOB_RS16090. KEGG R00418.
- UDP-N-acetylglucosamine ⇌ UDP-N-acetyl-D-mannosamine in the cytosol. UDP-N-acetyl-D-glucosamine 2-epimerase (EC 5.1.3.14), encoded by GEOB_RS10625 and GEOB_RS07260 and GEOB_RS10530. KEGG R00420.
- D-Glucosamine1-phosphate ⇌ D-Glucosamine phosphate in the cytosol. D-Glucosamine 1-phosphate 1,6-phosphomutase (EC 5.4.2.10), encoded by GEOB_RS15160 and GEOB_RS17000. KEGG R02060.

Genes: GEOB_RS10625, GEOB_RS10530, GEOB_RS07260, GEOB_RS16095, GEOB_RS01405, GEOB_RS16090, GEOB_RS03895, GEOB_RS03410, GEOB_RS18360, GEOB_RS15160, GEOB_RS17000

Subsystem: Amino sugar and nucleotide sugar metabolism